A KEGG organism pathway
Organism: Pipistrellus kuhlii (Kuhl's pipistrelle) (Eukaryotes > Animals > Mammals > Chiroptera) (part 1 of 2)
Projected from a reference pathway through KEGG orthologs, so not all of it need apply to this organism.

Reaction sequence 1
(1) Acetyl-[acyl-carrier protein] + Malonyl-[acyl-carrier protein] => Acetoacetyl-[acp]. Acetyl-[acyl-carrier protein] + Malonyl-[acyl-carrier protein] <=> Acetoacetyl-[acp] + CO2 + Acyl-carrier protein (R04355, EC 2.3.1.179, 2.3.1.85). Catalysed by fatty acid synthase, animal type: FASN (118704582); 3-oxoacyl-[acyl-carrier-protein] synthase II: OXSM (118715417).
(2) Acetoacetyl-[acp] => (3R)-3-Hydroxybutanoyl-[acyl-carrier protein]. (3R)-3-Hydroxybutanoyl-[acyl-carrier protein] + NADP+ <=> Acetoacetyl-[acp] + NADPH + H+ (R04533, EC 2.3.1.85, 1.1.1.-). Catalysed by fatty acid synthase, animal type: FASN; carbonyl reductase 4 / 3-oxoacyl-[acyl-carrier protein] reductase beta subunit: CBR4 (118711733).
(3) (3R)-3-Hydroxybutanoyl-[acyl-carrier protein] => But-2-enoyl-[acyl-carrier protein]. (3R)-3-Hydroxybutanoyl-[acyl-carrier protein] <=> But-2-enoyl-[acyl-carrier protein] + H2O (R04428, EC 2.3.1.85, 4.2.1.-). Catalysed by fatty acid synthase, animal type: FASN; 3-hydroxyacyl-thioester dehydratase, animal type: HTD2 (118715076).
(4) But-2-enoyl-[acyl-carrier protein] => Butyryl-[acp]. Butyryl-[acp] + NADP+ <=> But-2-enoyl-[acyl-carrier protein] + NADPH + H+ (R04430, EC 2.3.1.85, 1.3.1.-). Catalysed by fatty acid synthase, animal type: FASN; mitochondrial enoyl-[acyl-carrier protein] reductase / trans-2-enoyl-CoA reductase: MECR (118724588).
(5) Butyryl-[acp] + Malonyl-[acyl-carrier protein] => 3-Oxohexanoyl-[acp]. Butyryl-[acp] + Malonyl-[acyl-carrier protein] <=> 3-Oxohexanoyl-[acp] + CO2 + Acyl-carrier protein (R04952, EC 2.3.1.179, 2.3.1.85). Catalysed by fatty acid synthase, animal type: FASN; 3-oxoacyl-[acyl-carrier-protein] synthase II: OXSM.
(6) 3-Oxohexanoyl-[acp] => (3R)-3-Hydroxyhexanoyl-[acyl-carrier protein]. (3R)-3-Hydroxyhexanoyl-[acyl-carrier protein] + NADP+ <=> 3-Oxohexanoyl-[acp] + NADPH + H+ (R04953, EC 2.3.1.85, 1.1.1.-). Catalysed by fatty acid synthase, animal type: FASN; carbonyl reductase 4 / 3-oxoacyl-[acyl-carrier protein] reductase beta subunit: CBR4.
(7) (3R)-3-Hydroxyhexanoyl-[acyl-carrier protein] => trans-Hex-2-enoyl-[acp]. (3R)-3-Hydroxyhexanoyl-[acyl-carrier protein] <=> trans-Hex-2-enoyl-[acp] + H2O (R04954, EC 2.3.1.85, 4.2.1.-). Catalysed by fatty acid synthase, animal type: FASN; 3-hydroxyacyl-thioester dehydratase, animal type: HTD2.
(8) trans-Hex-2-enoyl-[acp] => Hexanoyl-[acp]. Hexanoyl-[acp] + NADP+ <=> trans-Hex-2-enoyl-[acp] + NADPH + H+ (R04956, EC 2.3.1.85, 1.3.1.-). Catalysed by fatty acid synthase, animal type: FASN; mitochondrial enoyl-[acyl-carrier protein] reductase / trans-2-enoyl-CoA reductase: MECR.
(9) Hexanoyl-[acp] + Malonyl-[acyl-carrier protein] => 3-Oxooctanoyl-[acp]. Hexanoyl-[acp] + Malonyl-[acyl-carrier protein] <=> 3-Oxooctanoyl-[acp] + CO2 + Acyl-carrier protein (R04957, EC 2.3.1.179, 2.3.1.85). Catalysed by fatty acid synthase, animal type: FASN; 3-oxoacyl-[acyl-carrier-protein] synthase II: OXSM.
(10) 3-Oxooctanoyl-[acp] => (3R)-3-Hydroxyoctanoyl-[acyl-carrier protein]. (3R)-3-Hydroxyoctanoyl-[acyl-carrier protein] + NADP+ <=> 3-Oxooctanoyl-[acp] + NADPH + H+ (R04536, EC 2.3.1.85, 1.1.1.-). Catalysed by fatty acid synthase, animal type: FASN; carbonyl reductase 4 / 3-oxoacyl-[acyl-carrier protein] reductase beta subunit: CBR4.
(11) (3R)-3-Hydroxyoctanoyl-[acyl-carrier protein] => trans-Oct-2-enoyl-[acp]. (3R)-3-Hydroxyoctanoyl-[acyl-carrier protein] <=> trans-Oct-2-enoyl-[acp] + H2O (R04537, EC 2.3.1.85, 4.2.1.-). Catalysed by fatty acid synthase, animal type: FASN; 3-hydroxyacyl-thioester dehydratase, animal type: HTD2.
(12) trans-Oct-2-enoyl-[acp] => Octanoyl-[acp]. Octanoyl-[acp] + NADP+ <=> trans-Oct-2-enoyl-[acp] + NADPH + H+ (R04959, EC 2.3.1.85, 1.3.1.-). Catalysed by fatty acid synthase, animal type: FASN; mitochondrial enoyl-[acyl-carrier protein] reductase / trans-2-enoyl-CoA reductase: MECR.
(13) Octanoyl-[acp] + Malonyl-[acyl-carrier protein] => 3-Oxodecanoyl-[acp]. Octanoyl-[acp] + Malonyl-[acyl-carrier protein] <=> 3-Oxodecanoyl-[acp] + CO2 + Acyl-carrier protein (R04960, EC 2.3.1.179, 2.3.1.85). Catalysed by fatty acid synthase, animal type: FASN; 3-oxoacyl-[acyl-carrier-protein] synthase II: OXSM.
(14) 3-Oxodecanoyl-[acp] => (3R)-3-Hydroxydecanoyl-[acyl-carrier protein]. (3R)-3-Hydroxydecanoyl-[acyl-carrier protein] + NADP+ <=> 3-Oxodecanoyl-[acp] + NADPH (R04534, EC 2.3.1.85, 1.1.1.-). Catalysed by fatty acid synthase, animal type: FASN; carbonyl reductase 4 / 3-oxoacyl-[acyl-carrier protein] reductase beta subunit: CBR4.
(15) (3R)-3-Hydroxydecanoyl-[acyl-carrier protein] => trans-Dec-2-enoyl-[acp]. (3R)-3-Hydroxydecanoyl-[acyl-carrier protein] <=> trans-Dec-2-enoyl-[acp] + H2O (R04535, EC 2.3.1.85, 4.2.1.-). Catalysed by fatty acid synthase, animal type: FASN; 3-hydroxyacyl-thioester dehydratase, animal type: HTD2.
(16) trans-Dec-2-enoyl-[acp] => Decanoyl-[acp]. Decanoyl-[acp] + NADP+ <=> trans-Dec-2-enoyl-[acp] + NADPH + H+ (R04962, EC 2.3.1.85, 1.3.1.-). Catalysed by fatty acid synthase, animal type: FASN; mitochondrial enoyl-[acyl-carrier protein] reductase / trans-2-enoyl-CoA reductase: MECR.
(17) Decanoyl-[acp] + Malonyl-[acyl-carrier protein] => 3-Oxododecanoyl-[acp]. Decanoyl-[acp] + Malonyl-[acyl-carrier protein] <=> 3-Oxododecanoyl-[acp] + CO2 + Acyl-carrier protein (R04963, EC 2.3.1.179, 2.3.1.85). Catalysed by fatty acid synthase, animal type: FASN; 3-oxoacyl-[acyl-carrier-protein] synthase II: OXSM.
(18) 3-Oxododecanoyl-[acp] => (3R)-3-Hydroxydodecanoyl-[acyl-carrier protein]. (3R)-3-Hydroxydodecanoyl-[acyl-carrier protein] + NADP+ <=> 3-Oxododecanoyl-[acp] + NADPH + H+ (R04964, EC 2.3.1.85, 1.1.1.-). Catalysed by fatty acid synthase, animal type: FASN; carbonyl reductase 4 / 3-oxoacyl-[acyl-carrier protein] reductase beta subunit: CBR4.
(19) (3R)-3-Hydroxydodecanoyl-[acyl-carrier protein] => trans-Dodec-2-enoyl-[acp]. (3R)-3-Hydroxydodecanoyl-[acyl-carrier protein] <=> trans-Dodec-2-enoyl-[acp] + H2O (R04965, EC 2.3.1.85, 4.2.1.-). Catalysed by fatty acid synthase, animal type: FASN; 3-hydroxyacyl-thioester dehydratase, animal type: HTD2.
(20) trans-Dodec-2-enoyl-[acp] => Dodecanoyl-[acyl-carrier protein]. Dodecanoyl-[acyl-carrier protein] + NADP+ <=> trans-Dodec-2-enoyl-[acp] + NADPH + H+ (R04725, EC 2.3.1.85, 1.3.1.-). Catalysed by fatty acid synthase, animal type: FASN; mitochondrial enoyl-[acyl-carrier protein] reductase / trans-2-enoyl-CoA reductase: MECR.
(21) Dodecanoyl-[acyl-carrier protein] + Malonyl-[acyl-carrier protein] => 3-Oxotetradecanoyl-[acp]. Dodecanoyl-[acyl-carrier protein] + Malonyl-[acyl-carrier protein] <=> 3-Oxotetradecanoyl-[acp] + CO2 + Acyl-carrier protein (R04726, EC 2.3.1.179, 2.3.1.85). Catalysed by fatty acid synthase, animal type: FASN; 3-oxoacyl-[acyl-carrier-protein] synthase II: OXSM.
(22) 3-Oxotetradecanoyl-[acp] => (3R)-3-Hydroxytetradecanoyl-[acyl-carrier protein]. (3R)-3-Hydroxytetradecanoyl-[acyl-carrier protein] + NADP+ <=> 3-Oxotetradecanoyl-[acp] + NADPH + H+ (R04566, EC 2.3.1.85, 1.1.1.-). Catalysed by fatty acid synthase, animal type: FASN; carbonyl reductase 4 / 3-oxoacyl-[acyl-carrier protein] reductase beta subunit: CBR4.
(23) (3R)-3-Hydroxytetradecanoyl-[acyl-carrier protein] => trans-Tetradec-2-enoyl-[acp]. (3R)-3-Hydroxytetradecanoyl-[acyl-carrier protein] <=> trans-Tetradec-2-enoyl-[acp] + H2O (R04568, EC 2.3.1.85, 4.2.1.-). Catalysed by fatty acid synthase, animal type: FASN; 3-hydroxyacyl-thioester dehydratase, animal type: HTD2.
(24) trans-Tetradec-2-enoyl-[acp] => Tetradecanoyl-[acp]. Tetradecanoyl-[acp] + NADP+ <=> trans-Tetradec-2-enoyl-[acp] + NADPH + H+ (R04967, EC 2.3.1.85, 1.3.1.-). Catalysed by fatty acid synthase, animal type: FASN; mitochondrial enoyl-[acyl-carrier protein] reductase / trans-2-enoyl-CoA reductase: MECR.
(25) Tetradecanoyl-[acp] + Malonyl-[acyl-carrier protein] => 3-Oxohexadecanoyl-[acp]. Tetradecanoyl-[acp] + Malonyl-[acyl-carrier protein] <=> 3-Oxohexadecanoyl-[acp] + CO2 + Acyl-carrier protein (R04968, EC 2.3.1.179, 2.3.1.85). Catalysed by fatty acid synthase, animal type: FASN; 3-oxoacyl-[acyl-carrier-protein] synthase II: OXSM.
(26) 3-Oxohexadecanoyl-[acp] => (3R)-3-Hydroxypalmitoyl-[acyl-carrier protein]. (3R)-3-Hydroxypalmitoyl-[acyl-carrier protein] + NADP+ <=> 3-Oxohexadecanoyl-[acp] + NADPH + H+ (R04543, EC 2.3.1.85, 1.1.1.-). Catalysed by fatty acid synthase, animal type: FASN; carbonyl reductase 4 / 3-oxoacyl-[acyl-carrier protein] reductase beta subunit: CBR4.
(27) (3R)-3-Hydroxypalmitoyl-[acyl-carrier protein] => trans-Hexadec-2-enoyl-[acp]. (3R)-3-Hydroxypalmitoyl-[acyl-carrier protein] <=> trans-Hexadec-2-enoyl-[acp] + H2O (R04544, EC 2.3.1.85, 4.2.1.-). Catalysed by fatty acid synthase, animal type: FASN; 3-hydroxyacyl-thioester dehydratase, animal type: HTD2.
(28) trans-Hexadec-2-enoyl-[acp] => Hexadecanoyl-[acp]. Hexadecanoyl-[acp] + NADP+ <=> trans-Hexadec-2-enoyl-[acp] + NADPH + H+ (R04970, EC 2.3.1.85, 1.3.1.-). Catalysed by fatty acid synthase, animal type: FASN; mitochondrial enoyl-[acyl-carrier protein] reductase / trans-2-enoyl-CoA reductase: MECR.

Reaction sequence 2
(1) Palmitoyl-CoA => trans-Hexadec-2-enoyl-CoA. Palmitoyl-CoA + FAD <=> trans-Hexadec-2-enoyl-CoA + FADH2 (R01279, EC 1.3.3.6, 1.3.8.7, 1.3.8.8, 1.3.8.9). Catalysed by acyl-CoA oxidase: ACOX1 (118704620), ACOX3 (118707161); acyl-CoA dehydrogenase: ACADM (118723186); long-chain-acyl-CoA dehydrogenase: ACADL (118709024); very long chain acyl-CoA dehydrogenase: ACADVL (118726931).
(2) trans-Hexadec-2-enoyl-CoA <=> (S)-3-Hydroxyhexadecanoyl-CoA. (S)-3-Hydroxyhexadecanoyl-CoA <=> trans-Hexadec-2-enoyl-CoA + H2O (R04738, EC 4.2.1.17). Catalysed by enoyl-CoA hydratase: ECHS1 (118719554); enoyl-CoA hydratase / 3-hydroxyacyl-CoA dehydrogenase / 3,2-trans-enoyl-CoA isomerase: EHHADH (118723609); enoyl-CoA hydratase / long-chain 3-hydroxyacyl-CoA dehydrogenase: HADHA (118717224).
(3) (S)-3-Hydroxyhexadecanoyl-CoA <=> 3-Oxopalmitoyl-CoA. (S)-3-Hydroxyhexadecanoyl-CoA + NAD+ <=> 3-Oxopalmitoyl-CoA + NADH + H+ (R04737, EC 1.1.1.211, 1.1.1.35). Catalysed by 3-hydroxyacyl-CoA dehydrogenase: HADH (118702928); enoyl-CoA hydratase / 3-hydroxyacyl-CoA dehydrogenase / 3,2-trans-enoyl-CoA isomerase: EHHADH; enoyl-CoA hydratase / long-chain 3-hydroxyacyl-CoA dehydrogenase: HADHA.
(4) 3-Oxopalmitoyl-CoA <=> Tetradecanoyl-CoA + Acetyl-CoA. Tetradecanoyl-CoA + Acetyl-CoA <=> CoA + 3-Oxopalmitoyl-CoA (R03991, EC 2.3.1.16). Catalysed by acetyl-CoA acyltransferase 2: ACAA2 (118708032); acetyl-CoA acyltransferase: HADHB (118717225); acetyl-CoA acyltransferase 1: ACAA1 (118715488).
(5) Tetradecanoyl-CoA => trans-Tetradec-2-enoyl-CoA. Tetradecanoyl-CoA + FAD <=> trans-Tetradec-2-enoyl-CoA + FADH2 (R03990, EC 1.3.3.6, 1.3.8.7, 1.3.8.8, 1.3.8.9). Catalysed by acyl-CoA oxidase: ACOX1, ACOX3; acyl-CoA dehydrogenase: ACADM; long-chain-acyl-CoA dehydrogenase: ACADL; very long chain acyl-CoA dehydrogenase: ACADVL.
(6) trans-Tetradec-2-enoyl-CoA <=> (S)-3-Hydroxytetradecanoyl-CoA. (S)-3-Hydroxytetradecanoyl-CoA <=> trans-Tetradec-2-enoyl-CoA + H2O (R04740, EC 4.2.1.17). Catalysed by enoyl-CoA hydratase: ECHS1; enoyl-CoA hydratase / 3-hydroxyacyl-CoA dehydrogenase / 3,2-trans-enoyl-CoA isomerase: EHHADH; enoyl-CoA hydratase / long-chain 3-hydroxyacyl-CoA dehydrogenase: HADHA.
(7) (S)-3-Hydroxytetradecanoyl-CoA <=> 3-Oxotetradecanoyl-CoA. (S)-3-Hydroxytetradecanoyl-CoA + NAD+ <=> 3-Oxotetradecanoyl-CoA + NADH (R04739, EC 1.1.1.211, 1.1.1.35). Catalysed by 3-hydroxyacyl-CoA dehydrogenase: HADH; enoyl-CoA hydratase / 3-hydroxyacyl-CoA dehydrogenase / 3,2-trans-enoyl-CoA isomerase: EHHADH; enoyl-CoA hydratase / long-chain 3-hydroxyacyl-CoA dehydrogenase: HADHA.
(8) 3-Oxotetradecanoyl-CoA <=> Lauroyl-CoA + Acetyl-CoA. Lauroyl-CoA + Acetyl-CoA <=> CoA + 3-Oxotetradecanoyl-CoA (R03858, EC 2.3.1.16). Catalysed by acetyl-CoA acyltransferase 2: ACAA2; acetyl-CoA acyltransferase: HADHB; acetyl-CoA acyltransferase 1: ACAA1.
(9) Lauroyl-CoA => 2-trans-Dodecenoyl-CoA. Lauroyl-CoA + FAD <=> 2-trans-Dodecenoyl-CoA + FADH2 (R03857, EC 1.3.3.6, 1.3.8.7, 1.3.8.8). Catalysed by acyl-CoA oxidase: ACOX1, ACOX3; acyl-CoA dehydrogenase: ACADM; long-chain-acyl-CoA dehydrogenase: ACADL.
(10) 2-trans-Dodecenoyl-CoA <=> (S)-3-Hydroxydodecanoyl-CoA. (S)-3-Hydroxydodecanoyl-CoA <=> 2-trans-Dodecenoyl-CoA + H2O (R04170, EC 4.2.1.17). Catalysed by enoyl-CoA hydratase: ECHS1; enoyl-CoA hydratase / 3-hydroxyacyl-CoA dehydrogenase / 3,2-trans-enoyl-CoA isomerase: EHHADH; enoyl-CoA hydratase / long-chain 3-hydroxyacyl-CoA dehydrogenase: HADHA.
(11) (S)-3-Hydroxydodecanoyl-CoA <=> 3-Oxododecanoyl-CoA. (S)-3-Hydroxydodecanoyl-CoA + NAD+ <=> 3-Oxododecanoyl-CoA + NADH + H+ (R04741, EC 1.1.1.211, 1.1.1.35). Catalysed by 3-hydroxyacyl-CoA dehydrogenase: HADH; enoyl-CoA hydratase / 3-hydroxyacyl-CoA dehydrogenase / 3,2-trans-enoyl-CoA isomerase: EHHADH; enoyl-CoA hydratase / long-chain 3-hydroxyacyl-CoA dehydrogenase: HADHA.
(12) 3-Oxododecanoyl-CoA <=> Decanoyl-CoA + Acetyl-CoA. Decanoyl-CoA + Acetyl-CoA <=> CoA + 3-Oxododecanoyl-CoA (R04742, EC 2.3.1.16). Catalysed by acetyl-CoA acyltransferase 2: ACAA2; acetyl-CoA acyltransferase: HADHB; acetyl-CoA acyltransferase 1: ACAA1.
(13) Decanoyl-CoA => trans-Dec-2-enoyl-CoA. Decanoyl-CoA + FAD <=> trans-Dec-2-enoyl-CoA + FADH2 (R04754, EC 1.3.3.6, 1.3.8.7, 1.3.8.8). Catalysed by acyl-CoA oxidase: ACOX1, ACOX3; acyl-CoA dehydrogenase: ACADM; long-chain-acyl-CoA dehydrogenase: ACADL.
(14) trans-Dec-2-enoyl-CoA <=> (S)-Hydroxydecanoyl-CoA. (S)-Hydroxydecanoyl-CoA <=> trans-Dec-2-enoyl-CoA + H2O (R04744, EC 4.2.1.17). Catalysed by enoyl-CoA hydratase: ECHS1; enoyl-CoA hydratase / 3-hydroxyacyl-CoA dehydrogenase / 3,2-trans-enoyl-CoA isomerase: EHHADH; enoyl-CoA hydratase / long-chain 3-hydroxyacyl-CoA dehydrogenase: HADHA.
(15) (S)-Hydroxydecanoyl-CoA <=> 3-Oxodecanoyl-CoA. (S)-Hydroxydecanoyl-CoA + NAD+ <=> 3-Oxodecanoyl-CoA + NADH + H+ (R04743, EC 1.1.1.211, 1.1.1.35). Catalysed by 3-hydroxyacyl-CoA dehydrogenase: HADH; enoyl-CoA hydratase / 3-hydroxyacyl-CoA dehydrogenase / 3,2-trans-enoyl-CoA isomerase: EHHADH; enoyl-CoA hydratase / long-chain 3-hydroxyacyl-CoA dehydrogenase: HADHA.
(16) 3-Oxodecanoyl-CoA <=> Octanoyl-CoA + Acetyl-CoA. Octanoyl-CoA + Acetyl-CoA <=> CoA + 3-Oxodecanoyl-CoA (R03778, EC 2.3.1.16). Catalysed by acetyl-CoA acyltransferase 2: ACAA2; acetyl-CoA acyltransferase: HADHB; acetyl-CoA acyltransferase 1: ACAA1.
(17) Octanoyl-CoA => trans-Oct-2-enoyl-CoA. Octanoyl-CoA + FAD <=> trans-Oct-2-enoyl-CoA + FADH2 (R03777, EC 1.3.3.6, 1.3.8.7, 1.3.8.8). Catalysed by acyl-CoA oxidase: ACOX1, ACOX3; acyl-CoA dehydrogenase: ACADM; long-chain-acyl-CoA dehydrogenase: ACADL.
(18) trans-Oct-2-enoyl-CoA <=> (S)-3-Hydroxyoctanoyl-CoA. (S)-3-Hydroxyoctanoyl-CoA <=> trans-Oct-2-enoyl-CoA + H2O (R04746, EC 4.2.1.17). Catalysed by enoyl-CoA hydratase: ECHS1; enoyl-CoA hydratase / 3-hydroxyacyl-CoA dehydrogenase / 3,2-trans-enoyl-CoA isomerase: EHHADH; enoyl-CoA hydratase / long-chain 3-hydroxyacyl-CoA dehydrogenase: HADHA.
(19) (S)-3-Hydroxyoctanoyl-CoA <=> 3-Oxooctanoyl-CoA. (S)-3-Hydroxyoctanoyl-CoA + NAD+ <=> 3-Oxooctanoyl-CoA + NADH + H+ (R04745, EC 1.1.1.211, 1.1.1.35). Catalysed by 3-hydroxyacyl-CoA dehydrogenase: HADH; enoyl-CoA hydratase / 3-hydroxyacyl-CoA dehydrogenase / 3,2-trans-enoyl-CoA isomerase: EHHADH; enoyl-CoA hydratase / long-chain 3-hydroxyacyl-CoA dehydrogenase: HADHA.
(20) 3-Oxooctanoyl-CoA <=> Hexanoyl-CoA + Acetyl-CoA. Hexanoyl-CoA + Acetyl-CoA <=> CoA + 3-Oxooctanoyl-CoA (R04747, EC 2.3.1.16). Catalysed by acetyl-CoA acyltransferase 2: ACAA2; acetyl-CoA acyltransferase: HADHB; acetyl-CoA acyltransferase 1: ACAA1.
(21) Hexanoyl-CoA => trans-Hex-2-enoyl-CoA. Hexanoyl-CoA + FAD <=> trans-Hex-2-enoyl-CoA + FADH2 (R04751, EC 1.3.3.6, 1.3.8.1, 1.3.8.5, 1.3.8.7, 1.3.8.8). Catalysed by acyl-CoA oxidase: ACOX1, ACOX3; butyryl-CoA dehydrogenase: ACADS (118725539); acyl-CoA dehydrogenase: ACADM; long-chain-acyl-CoA dehydrogenase: ACADL; short-chain 2-methylacyl-CoA dehydrogenase: ACADSB (118719613).
(22) trans-Hex-2-enoyl-CoA <=> (S)-Hydroxyhexanoyl-CoA. (S)-Hydroxyhexanoyl-CoA <=> trans-Hex-2-enoyl-CoA + H2O (R04749, EC 4.2.1.17). Catalysed by enoyl-CoA hydratase: ECHS1; enoyl-CoA hydratase / 3-hydroxyacyl-CoA dehydrogenase / 3,2-trans-enoyl-CoA isomerase: EHHADH; enoyl-CoA hydratase / long-chain 3-hydroxyacyl-CoA dehydrogenase: HADHA.
(23) (S)-Hydroxyhexanoyl-CoA <=> 3-Oxohexanoyl-CoA. (S)-Hydroxyhexanoyl-CoA + NAD+ <=> 3-Oxohexanoyl-CoA + NADH + H+ (R04748, EC 1.1.1.211, 1.1.1.35). Catalysed by 3-hydroxyacyl-CoA dehydrogenase: HADH; enoyl-CoA hydratase / 3-hydroxyacyl-CoA dehydrogenase / 3,2-trans-enoyl-CoA isomerase: EHHADH; enoyl-CoA hydratase / long-chain 3-hydroxyacyl-CoA dehydrogenase: HADHA.
(24) 3-Oxohexanoyl-CoA <=> Butanoyl-CoA + Acetyl-CoA. Acetyl-CoA + Butanoyl-CoA <=> CoA + 3-Oxohexanoyl-CoA (R01177, EC 2.3.1.16, 2.3.1.9). Catalysed by acetyl-CoA C-acetyltransferase: ACAT2 (118705890), ACAT1 (118712933); acetyl-CoA acyltransferase 2: ACAA2; acetyl-CoA acyltransferase: HADHB; acetyl-CoA acyltransferase 1: ACAA1.

Name of this pathway: Fatty acid metabolism - Pipistrellus kuhlii (Kuhl's pipistrelle)
KEGG pathway pkl01212
Class: Pathway map
